# Cardiolipin Biosynthesis CL(22:5(7Z,10Z,13Z,16Z,19Z)/18:0/22:5(4Z,7Z,10Z,13Z,16Z)/16:0) (SMP0239202)

Organism: Homo sapiens
Category: Metabolite Pathway / Metabolic

## Description
Cardiolipin (CL) is an important component of the inner mitochondrial membrane where it constitutes about 20% of the total lipid composition. It is essential for the optimal function of numerous enzymes that are involved in mitochondrial energy metabolism (Wikipedia). Cardiolipin biosynthesis occurs mainly in the mitochondria, but there also exists an alternative synthesis route for CDP-diacylglycerol that takes place in the endoplasmic reticulum. This second route may supplement this pathway. All membrane-localized enzymes are coloured dark green in the image. First, dihydroxyacetone phosphate (or glycerone phosphate) from glycolysis is used by the cytosolic enzyme glycerol-3-phosphate dehydrogenase [NAD(+)] to synthesize sn-glycerol 3-phosphate. Second, the mitochondrial outer membrane enzyme glycerol-3-phosphate acyltransferase esterifies an acyl-group to the sn-1 position of sn-glycerol 3-phosphate to form 1-acyl-sn-glycerol 3-phosphate (lysophosphatidic acid or LPA). Third, the enzyme 1-acyl-sn-glycerol-3-phosphate acyltransferase converts LPA into phosphatidic acid (PA or 1,2-diacyl-sn-glycerol 3-phosphate) by esterifying an acyl-group to the sn-2 position of the glycerol backbone. PA is then transferred to the inner mitochondrial membrane to continue cardiolipin synthesis. Fourth, magnesium-dependent phosphatidate cytidylyltransferase catalyzes the conversion of PA into CDP-diacylglycerol. Fifth, CDP-diacylglycerol--glycerol-3-phosphate 3-phosphatidyltransferase synthesizes phosphatidylglycerophosphate (PGP). Sixth, phosphatidylglycerophosphatase and protein-tyrosine phosphatase dephosphorylates PGP to form phosphatidylglycerol (PG). Last, cardiolipin synthase catalyzes the synthesis of cardiolipin by transferring a phosphatidyl group from a second CDP-diacylglycerol to PG. It requires a divalent metal cation cofactor.

## Reactions among these elements
1. Dihydroxyacetone phosphate + NADH => Glycerol 3-phosphate + NAD; enzyme: Glycerol-3-phosphate dehydrogenase [NAD(+)], cytoplasmic (GPD1)
2. Clupanodonoyl-CoA + Glycerol 3-phosphate => Coenzyme A + LysoPA(22:5(7Z,10Z,13Z,16Z,19Z)/0:0); enzyme: Glycerol-3-phosphate acyltransferase (GPAM)
3. LysoPA(22:5(7Z,10Z,13Z,16Z,19Z)/0:0) + Stearoyl-CoA => PA(22:5(7Z,10Z,13Z,16Z,19Z)/18:0) + Coenzyme A; enzyme: 1-Acyl-sn-glycerol-3-phosphate acyltransferase epsilon (AGPAT5)
4. Cytidine triphosphate + PA(22:5(7Z,10Z,13Z,16Z,19Z)/18:0) => Pyrophosphate + CDP-DG(22:5(7Z,10Z,13Z,16Z,19Z)/18:0); enzyme: Phosphatidate cytidylyltransferase 2 (CDS2)
5. CDP-DG(22:5(7Z,10Z,13Z,16Z,19Z)/18:0) + Glycerol 3-phosphate => PGP(22:5(7Z,10Z,13Z,16Z,19Z)/18:0) + Cytidine monophosphate; enzyme: CDP-diacylglycerol--glycerol-3-phosphate 3-phosphatidyltransferase, mitochondrial (PGS1)

## Proteins
Glycerol-3-phosphate dehydrogenase [NAD(+)], cytoplasmic (GPD1, P21695); 1-Acyl-sn-glycerol-3-phosphate acyltransferase epsilon (AGPAT5, Q9NUQ2); Phosphatidate cytidylyltransferase 2 (CDS2, O95674); CDP-diacylglycerol--glycerol-3-phosphate 3-phosphatidyltransferase, mitochondrial (PGS1, Q32NB8); Phosphatidylglycerophosphatase and protein-tyrosine phosphatase 1 (PTPMT1, Q8WUK0); Cardiolipin synthase (CRLS1, Q9UJA2); Glycerol-3-phosphate acyltransferase

## Genes in the diagram
GPAM

## Metabolites
CDP-DG(22:5(4Z,7Z,10Z,13Z,16Z)/16:0); CDP-DG(22:5(7Z,10Z,13Z,16Z,19Z)/18:0); Clupanodonoyl-CoA; Coenzyme A; Cytidine monophosphate; Cytidine triphosphate; Dihydroxyacetone phosphate; Glycerol 3-phosphate; Hydrogen Ion; LysoPA(22:5(7Z,10Z,13Z,16Z,19Z)/0:0); NAD; NADH; PA(22:5(7Z,10Z,13Z,16Z,19Z)/18:0); PG(16:0/16:0); PGP(22:5(7Z,10Z,13Z,16Z,19Z)/18:0); Phosphate; Pyrophosphate; Stearoyl-CoA; Water

## References
PMID 16678169, PMID 21173190, PMID 22409430, PMID 18238778, PMID 16460752, PMID 24549054, PMID 7772607, PMID 14702039, PMID 17974005